# 2-Oxocarboxylic acid metabolism - Pseudomonas phytophila
KEGG pathway ppao01210
Organism: Pseudomonas phytophila (Prokaryotes > Bacteria > other Gammaproteobacteria > Pseudomonas)
The steps and any description are KEGG's general ones. This genome's genes are matched to them by orthology.
Class: Pathway map

Valine/isoleucine biosynthesis, pyruvate => valine / 2-oxobutanoate => isoleucine (module M00019, complete in this genome)
1) Pyruvate => (S)-2-Acetolactate. (S)-2-Acetolactate + CO2 <=> 2 Pyruvate (R00226, EC 2.2.1.6). Catalysed by acetolactate synthase I/II/III large subunit: K3169_25060; acetolactate synthase I/III small subunit: ilvN (K3169_25055).
2) (S)-2-Acetolactate <=> 3-Hydroxy-3-methyl-2-oxobutanoic acid (R05071, EC 1.1.1.86). Catalysed by ketol-acid reductoisomerase: ilvC (K3169_25050).
3) 3-Hydroxy-3-methyl-2-oxobutanoic acid => (R)-2,3-Dihydroxy-3-methylbutanoate. (R)-2,3-Dihydroxy-3-methylbutanoate + NADP+ <=> 3-Hydroxy-3-methyl-2-oxobutanoic acid + NADPH + H+ (R04440, EC 1.1.1.86). Catalysed by ketol-acid reductoisomerase: ilvC.
* Alternative to steps 2-3: (S)-2-Acetolactate => (R)-2,3-Dihydroxy-3-methylbutanoate. (R)-2,3-Dihydroxy-3-methylbutanoate + NADP+ <=> (S)-2-Acetolactate + NADPH + H+ (R04439, EC 1.1.1.86). Catalysed by ketol-acid reductoisomerase: ilvC.
4) (R)-2,3-Dihydroxy-3-methylbutanoate => 3-Methyl-2-oxobutanoic acid. (R)-2,3-Dihydroxy-3-methylbutanoate <=> 3-Methyl-2-oxobutanoic acid + H2O (R04441, EC 4.2.1.9). Catalysed by dihydroxy-acid dehydratase: ilvD (K3169_01535).
5) 3-Methyl-2-oxobutanoic acid <=> L-Valine. L-Valine + 2-Oxoglutarate <=> 3-Methyl-2-oxobutanoic acid + L-Glutamate (R01214, EC 2.6.1.42). Catalysed by branched-chain amino acid aminotransferase: K3169_07235, K3169_17305.
6) New starting compound: 2-Oxobutanoate => (S)-2-Aceto-2-hydroxybutanoate. Pyruvate + 2-Oxobutanoate <=> (S)-2-Aceto-2-hydroxybutanoate + CO2 (R08648, EC 2.2.1.6). Catalysed by acetolactate synthase I/II/III large subunit: K3169_25060; acetolactate synthase I/III small subunit: ilvN.
7) (S)-2-Aceto-2-hydroxybutanoate <=> (R)-3-Hydroxy-3-methyl-2-oxopentanoate (R05069, EC 1.1.1.86). Catalysed by ketol-acid reductoisomerase: ilvC.
8) (R)-3-Hydroxy-3-methyl-2-oxopentanoate => (R)-2,3-Dihydroxy-3-methylpentanoate. (R)-2,3-Dihydroxy-3-methylpentanoate + NADP+ <=> (R)-3-Hydroxy-3-methyl-2-oxopentanoate + NADPH + H+ (R05068, EC 1.1.1.86). Catalysed by ketol-acid reductoisomerase: ilvC.
9) (R)-2,3-Dihydroxy-3-methylpentanoate => (S)-3-Methyl-2-oxopentanoic acid. (R)-2,3-Dihydroxy-3-methylpentanoate <=> (S)-3-Methyl-2-oxopentanoic acid + H2O (R05070, EC 4.2.1.9). Catalysed by dihydroxy-acid dehydratase: ilvD.
10) (S)-3-Methyl-2-oxopentanoic acid <=> L-Isoleucine. L-Isoleucine + 2-Oxoglutarate <=> (S)-3-Methyl-2-oxopentanoic acid + L-Glutamate (R02199, EC 2.6.1.42). Catalysed by branched-chain amino acid aminotransferase: K3169_07235, K3169_17305.

Citrate cycle, first carbon oxidation, oxaloacetate => 2-oxoglutarate (module M00010, complete in this genome)
1) Oxaloacetate + Acetyl-CoA => Citrate. Citrate + CoA <=> Acetyl-CoA + H2O + Oxaloacetate (R00351, EC 2.3.3.1, 2.3.3.5). Catalysed by citrate synthase: gltA (K3169_18760); 2-methylcitrate synthase: prpC (K3169_12325).
2) Citrate => Isocitrate. Citrate <=> cis-Aconitate + H2O (R01325, EC 4.2.1.3). Catalysed by aconitate hydratase 2 / 2-methylisocitrate dehydratase: acnB (K3169_09930); aconitate hydratase A / 2-methylisocitrate dehydratase: acnA (K3169_10915). Then: Isocitrate <=> cis-Aconitate + H2O (R01900, EC 4.2.1.3). Catalysed by aconitate hydratase 2 / 2-methylisocitrate dehydratase: acnB; aconitate hydratase A / 2-methylisocitrate dehydratase: acnA. Alternatively: Citrate <=> Isocitrate (R01324, EC 4.2.1.3). Catalysed by aconitate hydratase 2 / 2-methylisocitrate dehydratase: acnB; aconitate hydratase A / 2-methylisocitrate dehydratase: acnA.
3) Isocitrate => 2-Oxoglutarate. Isocitrate + NADP+ <=> Oxalosuccinate + NADPH + H+ (R01899, EC 1.1.1.42). Catalysed by isocitrate dehydrogenase: K3169_19860. Then: Oxalosuccinate <=> 2-Oxoglutarate + CO2 (R00268, EC 1.1.1.42). Catalysed by isocitrate dehydrogenase: K3169_19860. Alternatively: Isocitrate + NADP+ <=> 2-Oxoglutarate + CO2 + NADPH + H+ (R00267, EC 1.1.1.42). Catalysed by isocitrate dehydrogenase: K3169_19860.

Ornithine biosynthesis, glutamate => ornithine (module M00028, complete in this genome)
1) L-Glutamate => N-Acetyl-L-glutamate. Acetyl-CoA + L-Glutamate <=> CoA + N-Acetyl-L-glutamate (R00259, EC 2.3.1.1). Catalysed by glutamate N-acetyltransferase / amino-acid N-acetyltransferase: argJ (K3169_05780); amino-acid N-acetyltransferase: argA (K3169_28180); N-acetylglutamate synthase: K3169_17620.
2) N-Acetyl-L-glutamate => N-Acetyl-L-glutamate 5-phosphate. ATP + N-Acetyl-L-glutamate <=> ADP + N-Acetyl-L-glutamate 5-phosphate (R02649, EC 2.7.2.8). Catalysed by acetylglutamate kinase: argB (K3169_00775).
3) N-Acetyl-L-glutamate 5-phosphate => N-Acetyl-L-glutamate 5-semialdehyde. N-Acetyl-L-glutamate 5-semialdehyde + Orthophosphate + NADP+ <=> N-Acetyl-L-glutamate 5-phosphate + NADPH + H+ (R03443, EC 1.2.1.38). Catalysed by N-acetyl-gamma-glutamyl-phosphate reductase: argC (K3169_27350).
4) N-Acetyl-L-glutamate 5-semialdehyde => N-Acetylornithine. N-Acetylornithine + 2-Oxoglutarate <=> N-Acetyl-L-glutamate 5-semialdehyde + L-Glutamate (R02283, EC 2.6.1.11). Catalysed by acetylornithine/N-succinyldiaminopimelate aminotransferase: K3169_16940.
5) N-Acetylornithine => L-Ornithine. N-Acetylornithine + H2O <=> Acetate + L-Ornithine (R00669, EC 3.5.1.16). Catalysed by acetylornithine deacetylase: K3169_14830, argE (K3169_15585), argE (K3169_26085), argE (K3169_28185). Alternatively: N-Acetylornithine + L-Glutamate <=> L-Ornithine + N-Acetyl-L-glutamate (R02282, EC 2.3.1.35). Catalysed by glutamate N-acetyltransferase / amino-acid N-acetyltransferase: argJ.

Leucine biosynthesis, 2-oxoisovalerate => 2-oxoisocaproate (module M00432, complete in this genome)
1) 3-Methyl-2-oxobutanoic acid + Acetyl-CoA => alpha-Isopropylmalate. alpha-Isopropylmalate + CoA <=> Acetyl-CoA + 3-Methyl-2-oxobutanoic acid + H2O (R01213, EC 2.3.3.13). Catalysed by 2-isopropylmalate synthase: leuA (K3169_07475).
2) alpha-Isopropylmalate => (2R,3S)-3-Isopropylmalate. alpha-Isopropylmalate <=> 2-Isopropylmaleate + H2O (R03968, EC 4.2.1.33). Catalysed by 3-isopropylmalate/(R)-2-methylmalate dehydratase large subunit: leuC (K3169_18875); 3-isopropylmalate/(R)-2-methylmalate dehydratase small subunit: leuD (K3169_18870). Then: (2R,3S)-3-Isopropylmalate <=> 2-Isopropylmaleate + H2O (R04001, EC 4.2.1.33). Catalysed by 3-isopropylmalate/(R)-2-methylmalate dehydratase large subunit: leuC; 3-isopropylmalate/(R)-2-methylmalate dehydratase small subunit: leuD.
3) (2R,3S)-3-Isopropylmalate => 4-Methyl-2-oxopentanoate. (2R,3S)-3-Isopropylmalate + NAD+ <=> (2S)-2-Isopropyl-3-oxosuccinate + NADH + H+ (R04426, EC 1.1.1.85). Catalysed by 3-isopropylmalate dehydrogenase: leuB (K3169_18860). Then: 4-Methyl-2-oxopentanoate + CO2 <=> (2S)-2-Isopropyl-3-oxosuccinate (R01652). Non-enzymatic.

Isoleucine biosynthesis, pyruvate => 2-oxobutanoate (module M00535, partly present)
1) Pyruvate => (R)-2-Methylmalate. Reaction R07399. No gene is listed for this step.
2) (R)-2-Methylmalate => 2-Methylmaleate. (R)-2-Methylmalate <=> 2-Methylmaleate + H2O (R03896, EC 4.2.1.35). Catalysed by 3-isopropylmalate/(R)-2-methylmalate dehydratase large subunit: leuC; 3-isopropylmalate/(R)-2-methylmalate dehydratase small subunit: leuD.
3) 2-Methylmaleate => D-erythro-3-Methylmalate. 2-Methylmaleate + H2O <=> D-erythro-3-Methylmalate (R03898, EC 4.2.1.35). Catalysed by 3-isopropylmalate/(R)-2-methylmalate dehydratase large subunit: leuC; 3-isopropylmalate/(R)-2-methylmalate dehydratase small subunit: leuD.
4) D-erythro-3-Methylmalate => 2-Oxobutanoate. 2-Oxobutanoate + CO2 + NADH + H+ <=> D-erythro-3-Methylmalate + NAD+ (R00994, EC 1.1.1.85). Catalysed by 3-isopropylmalate dehydrogenase: leuB.

Further reactions
* L-Aspartate => 4-Phospho-L-aspartate. ATP + L-Aspartate <=> ADP + 4-Phospho-L-aspartate (R00480, EC 2.7.2.4). Catalysed by aspartate kinase: K3169_21400.
* 4-Phospho-L-aspartate => L-Aspartate 4-semialdehyde. L-Aspartate 4-semialdehyde + Orthophosphate + NADP+ <=> 4-Phospho-L-aspartate + NADPH + H+ (R02291, EC 1.2.1.11). Catalysed by aspartate-semialdehyde dehydrogenase: asd (K3169_18855).
* 2-Oxoglutarate <=> L-Glutamate. L-Alanine + 2-Oxoglutarate <=> Pyruvate + L-Glutamate (R00258, EC 2.6.1.2). Catalysed by alanine-synthesizing transaminase: K3169_21890.
* Links 2-Oxoglutarate + L-Phenylalanine and L-Glutamate + Phenylpyruvate. L-Phenylalanine + 2-Oxoglutarate <=> Phenylpyruvate + L-Glutamate (R00694, EC 2.6.1.1). Catalysed by aspartate aminotransferase: K3169_08420, K3169_16840, K3169_17850.
* Links 2-Oxoglutarate + L-Tyrosine and L-Glutamate + 3-(4-Hydroxyphenyl)pyruvate. L-Tyrosine + 2-Oxoglutarate <=> 3-(4-Hydroxyphenyl)pyruvate + L-Glutamate (R00734, EC 2.6.1.1). Catalysed by aspartate aminotransferase: K3169_08420, K3169_16840, K3169_17850.
* 2-Oxoglutarate => Succinyl-CoA. 2-Oxoglutarate + CoA + NAD+ <=> Succinyl-CoA + CO2 + NADH + H+ (R08549, EC 1.2.1.105). Catalysed by 2-oxoglutarate dehydrogenase E1 component: K3169_18735; dihydrolipoyl dehydrogenase: lpdA (K3169_18725), lpdA (K3169_28985); 2-oxoglutarate dehydrogenase E2 component (dihydrolipoamide succinyltransferase): odhB (K3169_18730).
* 2-Oxoadipate => Glutaryl-CoA. 2-Oxoadipate + CoA + NAD+ <=> Glutaryl-CoA + CO2 + NADH + H+ (R01933, EC 1.2.1.-). Catalysed by dihydrolipoyl dehydrogenase: lpdA; 2-oxoglutarate dehydrogenase E2 component (dihydrolipoamide succinyltransferase): odhB.
* 2-Oxoadipate <=> L-2-Aminoadipate. L-2-Aminoadipate + 2-Oxoglutarate <=> 2-Oxoadipate + L-Glutamate (R01939, EC 2.6.1.39). Catalysed by 2-aminoadipate transaminase: K3169_20740.
* Pyruvate => Acetyl-CoA. Pyruvate + CoA + NAD+ <=> Acetyl-CoA + CO2 + NADH + H+ (R00209, EC 1.2.1.104). Catalysed by pyruvate dehydrogenase E1 component: aceE (K3169_03355); dihydrolipoyl dehydrogenase: lpdA; pyruvate dehydrogenase E2 component (dihydrolipoyllysine-residue acetyltransferase): aceF (K3169_03350).
* 3-Methyl-2-oxobutanoic acid => 2-Methylpropanoyl-CoA. 3-Methyl-2-oxobutanoic acid + CoA + NAD+ <=> 2-Methylpropanoyl-CoA + CO2 + NADH + H+ (R01210, EC 1.2.1.25). Catalysed by dihydrolipoyl dehydrogenase: lpdA.
* 2-Oxobutanoate <=> (S)-2-Aminobutanoate. (S)-2-Aminobutanoate + 2-Oxoglutarate <=> 2-Oxobutanoate + L-Glutamate (R10991, EC 2.6.1.42). Catalysed by branched-chain amino acid aminotransferase: K3169_07235, K3169_17305.
* (S)-3-Methyl-2-oxopentanoic acid => (S)-2-Methylbutanoyl-CoA. (S)-3-Methyl-2-oxopentanoic acid + CoA + NAD+ <=> (S)-2-Methylbutanoyl-CoA + CO2 + NADH + H+ (R03171, EC 1.2.1.25). Catalysed by dihydrolipoyl dehydrogenase: lpdA.
* Oxaloacetate <=> L-Aspartate. L-Aspartate + 2-Oxoglutarate <=> Oxaloacetate + L-Glutamate (R00355, EC 2.6.1.1). Catalysed by aspartate aminotransferase: K3169_08420, K3169_16840, K3169_17850.
* alpha-Isopropylmalate => (2R,3S)-3-Isopropylmalate. (2R,3S)-3-Isopropylmalate <=> alpha-Isopropylmalate (R10170, EC 4.2.1.33). Catalysed by 3-isopropylmalate/(R)-2-methylmalate dehydratase large subunit: leuC; 3-isopropylmalate/(R)-2-methylmalate dehydratase small subunit: leuD.
* (2R,3S)-3-Isopropylmalate => 4-Methyl-2-oxopentanoate. (2R,3S)-3-Isopropylmalate + NAD+ <=> 4-Methyl-2-oxopentanoate + CO2 + NADH + H+ (R10052, EC 1.1.1.85). Catalysed by 3-isopropylmalate dehydrogenase: leuB.
* 4-Methyl-2-oxopentanoate <=> L-Leucine. L-Leucine + 2-Oxoglutarate <=> 4-Methyl-2-oxopentanoate + L-Glutamate (R01090, EC 2.6.1.42). Catalysed by branched-chain amino acid aminotransferase: K3169_07235, K3169_17305.
* 4-Methyl-2-oxopentanoate => 3-Methylbutanoyl-CoA. 4-Methyl-2-oxopentanoate + CoA + NAD+ <=> 3-Methylbutanoyl-CoA + CO2 + NADH + H+ (R01651, EC 1.2.1.25). Catalysed by dihydrolipoyl dehydrogenase: lpdA.
* L-Alanine <=> Pyruvate. L-Alanine + Glyoxylate <=> Pyruvate + Glycine (R00369, EC 2.6.1.-). Catalysed by 2-aminoadipate transaminase: K3169_20740.
* 2-(2'-Methylthio)ethylmalic acid <=> 3-(2'-Methylthio)ethylmalic acid (R08620, EC 4.2.1.170). Catalysed by 3-isopropylmalate/(R)-2-methylmalate dehydratase large subunit: leuC.
* Links 2-Oxo-5-methylthiopentanoic acid and Homomethionine. 2-Oxo-5-methylthiopentanoic acid + L-Amino acid <=> Homomethionine + 2-Oxo acid (R08622, EC 2.6.1.-). Catalysed by branched-chain amino acid aminotransferase: K3169_07235, K3169_17305.
* 2-(3'-Methylthio)propylmalic acid <=> 3-(3'-Methylthio)propylmalic acid (R08624, EC 4.2.1.170). Catalysed by 3-isopropylmalate/(R)-2-methylmalate dehydratase large subunit: leuC.
* Links 2-Oxo-6-methylthiohexanoic acid and Dihomomethionine. 2-Oxo-6-methylthiohexanoic acid + L-Amino acid <=> Dihomomethionine + 2-Oxo acid (R08626, EC 2.6.1.-). Catalysed by branched-chain amino acid aminotransferase: K3169_07235, K3169_17305.
* 2-(4'-Methylthio)butylmalic acid <=> 3-(4'-Methylthio)butylmalic acid (R08628, EC 4.2.1.170). Catalysed by 3-isopropylmalate/(R)-2-methylmalate dehydratase large subunit: leuC.
* 2-(5'-Methylthio)pentylmalic acid <=> 3-(5'-Methylthio)pentylmalic acid (R08634, EC 4.2.1.170). Catalysed by 3-isopropylmalate/(R)-2-methylmalate dehydratase large subunit: leuC.
* 2-(6'-Methylthio)hexylmalic acid <=> 3-(6'-Methylthio)hexylmalic acid (R08641, EC 4.2.1.170). Catalysed by 3-isopropylmalate/(R)-2-methylmalate dehydratase large subunit: leuC.
* 2-(7'-Methylthio)heptylmalic acid <=> 3-(7'-Methylthio)heptylmalic acid (R08645, EC 4.2.1.170). Catalysed by 3-isopropylmalate/(R)-2-methylmalate dehydratase large subunit: leuC.

Modules complete in this genome
* Valine/isoleucine biosynthesis, pyruvate => valine / 2-oxobutanoate => isoleucine (M00019)
* Ornithine biosynthesis, glutamate => ornithine (M00028)
* Citrate cycle, first carbon oxidation, oxaloacetate => 2-oxoglutarate (M00010)
* Citrate cycle, second carbon oxidation, 2-oxoglutarate => oxaloacetate (M00011)
* Leucine biosynthesis, 2-oxoisovalerate => 2-oxoisocaproate (M00432)
* Pyruvate oxidation, pyruvate => acetyl-CoA (M00307)
